Cardiolipin Biosynthesis CL(10:0(3-OH)/14:0/10:0(3-OH)/14:0) (SMP0676383)

Organism: Thermus thermophilus (strain ATCC 27634 / DSM 579 / HB8)
Category: Metabolite Pathway / Metabolic
Propagated by homology from SMP0631279

Description
Phospholipids are membrane components in E. coli. The major phospholipids of E. coli are phosphatidylethanolamine, phosphatidylglycerol, and cardiolipin. All phospholipids contain sn-glycerol-3-phosphate esterified with fatty acids at the sn-1 and sn-2 positions. The reaction starts from a glycerone phosphate (dihydroxyacetone phosphate) produced in glycolysis. The glycerone phosphate is transformed into an sn-glycerol 3-phosphate (glycerol 3 phosphate) by NADPH-driven glycerol-3-phosphate dehydrogenase. sn-Glycerol 3-phosphate is transformed to a 1-acyl-sn-glycerol 3-phosphate (lysophosphatidic acid). This can be achieved by an sn-glycerol-3-phosphate acyltransferase that interacts either with a long-chain acyl-CoA or with an acyl-[acp]. The 1-acyl-sn-glycerol 3-phosphate is transformed into a 1,2-diacyl-sn-glycerol 3-phosphate (phosphatidic acid) through a 1-acylglycerol-3-phosphate O-acyltransferase. This compound is then converted into a CPD-diacylglycerol through a CTP phosphatidate cytididyltransferase. CPD-diacylglycerol can be transformed either into an L-1-phosphatidylserine or an L-1-phosphatidylglycerol-phosphate through a phosphatidylserine synthase or a phosphatidylglycerophosphate synthase, respectively. The L-1-phosphatidylserine transforms into L-1-phosphatidylethanolamine through a phosphatidylserine decarboxylase. On the other hand, L-1-phosphatidylglycerol-phosphate gets transformed into an L-1-phosphatidyl-glycerol through a phosphatidylglycerophosphatase. These 2 products combine to produce a cardiolipin and an ethanolamine. The L-1 phosphatidyl-glycerol can also interact with cardiolipin synthase resulting in a glycerol and a cardiolipin.